One subsystem of CAG-269_sp944387495 (ParkinsonLab/Chicken_microbiome), a genome-scale metabolic model of an organism or community that the file does not name: 5 reactions and 1 gene.

- Glucose-1-phosphate <-> D-glucose-6-phosphate in the cytosol. alpha-D-Glucose 1-phosphate 1,6-phosphomutase (EC 5.4.2.2, 2.7.5.1), encoded by k141_226_7813_9384.
- Ribose 1-phosphate <-> ribose-5-phosphate in the cytosol. D-Ribose 1,5-phosphomutase (EC 5.4.2.2, 2.7.5.1), encoded by k141_226_7813_9384.
- alpha-D-Hexose 1-phosphate <-> alpha-D-Hexose 6-phosphate in the cytosol. alpha-D-Hexose 1-phosphate 1,6-phosphomutase (EC 5.4.2.2, 2.7.5.1), encoded by k141_226_7813_9384.
- Glucose-1-phosphate <-> beta-D-Glucose 6-phosphate in the cytosol. alpha-D-glucose 1,6-phosphomutase (EC 5.4.2.2, 2.7.5.1), encoded by k141_226_7813_9384.
- Ribose 1-phosphate <-> alpha-D-Ribose 5-phosphate in the cytosol. D-Ribose 1,5-phosphomutase (EC 5.4.2.2, 2.7.5.1), encoded by k141_226_7813_9384.

Subsystem: UDP-alpha-D-glucose biosynthesis I